Pathway: Biosynthesis of cofactors - Pseudomonas nitroreducens (part 2 of 2)
KEGG pathway pnt01240
Organism: Pseudomonas nitroreducens (Prokaryotes > Bacteria > other Gammaproteobacteria > Pseudomonas)
The steps and any description are KEGG's general ones. This genome's genes are matched to them by orthology.

[Molybdenum cofactor biosynthesis, GTP => molybdenum cofactor (module M00880, complete in this genome)]
Step 1: GTP => (8S)-3',8-Cyclo-7,8-dihydroguanosine 5'-triphosphate. GTP + S-Adenosyl-L-methionine + Reduced acceptor <=> (8S)-3',8-Cyclo-7,8-dihydroguanosine 5'-triphosphate + 5'-Deoxyadenosine + L-Methionine + Acceptor (R09394, EC 4.1.99.22). Catalysed by GTP 3',8-cyclase: moaA (G5B91_10675), G5B91_21760, moaA (G5B91_26055), G5B91_34845.
Step 2: (8S)-3',8-Cyclo-7,8-dihydroguanosine 5'-triphosphate => Precursor Z. (8S)-3',8-Cyclo-7,8-dihydroguanosine 5'-triphosphate + H2O <=> Precursor Z + Diphosphate (R11372, EC 4.6.1.17). Catalysed by cyclic pyranopterin monophosphate synthase: moaC (G5B91_26145).
Step 3: Precursor Z => Molybdopterin. Precursor Z + 2 Thiocarboxy-[sulfur-carrier protein] <=> Molybdopterin + 2 Sulfur-carrier protein (R09395, EC 2.8.1.12). Catalysed by molybdopterin synthase catalytic subunit: moaE (G5B91_26135).
Step 4: Molybdopterin => Adenylated molybdopterin. ATP + Molybdopterin <=> Diphosphate + Adenylated molybdopterin (R09726, EC 2.7.7.75). Catalysed by molybdopterin adenylyltransferase: moaB (G5B91_22105), moaB (G5B91_26130).
Step 5: Adenylated molybdopterin => Molybdoenzyme molybdenum cofactor. Adenylated molybdopterin + Molybdate <=> Molybdoenzyme molybdenum cofactor + AMP + H2O (R09735, EC 2.10.1.1). Catalysed by molybdopterin molybdotransferase: G5B91_22100, G5B91_26125.

[Adenine ribonucleotide biosynthesis, IMP => ADP,ATP (module M00049, complete in this genome)]
Step 1: IMP => N6-(1,2-Dicarboxyethyl)-AMP. GTP + IMP + L-Aspartate <=> GDP + Orthophosphate + N6-(1,2-Dicarboxyethyl)-AMP (R01135, EC 6.3.4.4). Catalysed by adenylosuccinate synthase: G5B91_29400.
Step 2: N6-(1,2-Dicarboxyethyl)-AMP => AMP. N6-(1,2-Dicarboxyethyl)-AMP <=> Fumarate + AMP (R01083, EC 4.3.2.2). Catalysed by adenylosuccinate lyase: purB (G5B91_18300).
Step 3: AMP => ADP. ATP + AMP <=> 2 ADP (R00127, EC 2.7.4.3). Catalysed by adenylate kinase: adk (G5B91_09080).
Step 4: ADP => ATP. ATP + NDP <=> ADP + Nucleoside triphosphate (R00331, EC 2.7.4.6). Catalysed by nucleoside-diphosphate kinase: ndk.

[Lipoic acid biosynthesis, plants and bacteria, octanoyl-ACP => dihydrolipoyl-E2/H (module M00881, complete in this genome)]
Step 1: Octanoyl-[acp] => [Lipoyl-carrier protein E2]-N6-octanoyl-L-lysine. Octanoyl-[acp] + Lipoyl-carrier protein E2 <=> [Lipoyl-carrier protein E2]-N6-octanoyl-L-lysine + Acyl-carrier protein (R12427, EC 2.3.1.181). Catalysed by lipoyl(octanoyl) transferase: lipB (G5B91_03960).
Step 2: [Lipoyl-carrier protein E2]-N6-octanoyl-L-lysine => Enzyme N6-(dihydrolipoyl)lysine. [Lipoyl-carrier protein E2]-N6-octanoyl-L-lysine + [Fe-S] cluster scaffold protein carrying a [4Fe-4S]2+ cluster + 2 S-Adenosyl-L-methionine + 2 Reduced [2Fe-2S] ferredoxin + 8 H+ <=> Enzyme N6-(dihydrolipoyl)lysine + [Fe-S] cluster scaffold protein + 2 Hydrogen sulfide + 4 Fe2+ + 2 L-Methionine + 2 5'-Deoxyadenosine + 2 Oxidized [2Fe-2S] ferredoxin (R12423, EC 2.8.1.8). Catalysed by lipoyl synthase: lipA (G5B91_03965).
Step 3: From the substrate of step 1: Octanoyl-[acp] => [Glycine cleavage system H]-N6-octanoyl-L-lysine. Octanoyl-[acp] + Glycine cleavage system H <=> [Glycine cleavage system H]-N6-octanoyl-L-lysine + Acyl-carrier protein (R12428, EC 2.3.1.181). Catalysed by lipoyl(octanoyl) transferase: lipB.
Step 4: [Glycine cleavage system H]-N6-octanoyl-L-lysine => Dihydrolipoylprotein. [Glycine cleavage system H]-N6-octanoyl-L-lysine + [Fe-S] cluster scaffold protein carrying a [4Fe-4S]2+ cluster + 2 S-Adenosyl-L-methionine + 2 Reduced [2Fe-2S] ferredoxin + 8 H+ <=> Dihydrolipoylprotein + [Fe-S] cluster scaffold protein + 2 Hydrogen sulfide + 4 Fe2+ + 2 L-Methionine + 2 5'-Deoxyadenosine + 2 Oxidized [2Fe-2S] ferredoxin (R12424, EC 2.8.1.8). Catalysed by lipoyl synthase: lipA.

[Glutathione biosynthesis, glutamate => glutathione (module M00118, complete in this genome)]
Step 1: L-Glutamate => gamma-L-Glutamyl-L-cysteine. ATP + L-Glutamate + L-Cysteine <=> ADP + Orthophosphate + gamma-L-Glutamyl-L-cysteine (R00894, EC 6.3.2.2). Catalysed by glutamate---cysteine ligase: gshA (G5B91_30700).
Step 2: gamma-L-Glutamyl-L-cysteine => Glutathione. ATP + gamma-L-Glutamyl-L-cysteine + Glycine <=> ADP + Orthophosphate + Glutathione (R00497, EC 6.3.2.3). Catalysed by glutathione synthase: gshB (G5B91_02415).

[Cobalamin biosynthesis, anaerobic, uroporphyrinogen III => sirohydrochlorin => cobyrinate a,c-diamide (module M00924, partly present)]
Step 1: Uroporphyrinogen III => Precorrin 2. Reaction R03194 (cobA, G5B91_01785), as in step 6 of module M00846.
Step 2: Precorrin 2 => Sirohydrochlorin. Reaction R03947 (cobA), as in step 7 of module M00846.
Step 3: Sirohydrochlorin => Cobalt-sirohydrochlorin. Reaction R05807. No gene is listed for this step.
Step 4: Cobalt-sirohydrochlorin => Cobalt-factor III. Cobalt-sirohydrochlorin + S-Adenosyl-L-methionine <=> Cobalt-factor III + S-Adenosyl-L-homocysteine (R05808, EC 2.1.1.151). Catalysed by precorrin-2/cobalt-factor-2 C20-methyltransferase: G5B91_03645.
Step 5: Cobalt-factor III => Cobalt-precorrin 4. S-Adenosyl-L-methionine + Cobalt-factor III + Reduced acceptor <=> S-Adenosyl-L-homocysteine + Cobalt-precorrin 4 + Acceptor (R11580, EC 2.1.1.272). Catalysed by cobalt-precorrin 5A hydrolase / cobalt-factor III methyltransferase / precorrin-3B C17-methyltransferase: cobJ (G5B91_03640).
Step 6: Cobalt-precorrin 4 => Cobalt-precorrin 5A. Cobalt-precorrin 4 + S-Adenosyl-L-methionine <=> Cobalt-precorrin 5A + S-Adenosyl-L-homocysteine (R05810, EC 2.1.1.271). Catalysed by precorrin-4/cobalt-precorrin-4 C11-methyltransferase: cobM (G5B91_03720).
Step 7: Cobalt-precorrin 5A => Cobalt-precorrin 5B. Cobalt-precorrin 5A + H2O <=> Cobalt-precorrin 5B + Acetaldehyde (R07772, EC 3.7.1.12). Catalysed by cobalt-precorrin 5A hydrolase: G5B91_03715; cobalt-precorrin 5A hydrolase / cobalt-factor III methyltransferase / precorrin-3B C17-methyltransferase: cobJ.
Step 8: Cobalt-precorrin 5B => Cobalt-precorrin 6. Cobalt-precorrin 5B + S-Adenosyl-L-methionine <=> Cobalt-precorrin 6 + S-Adenosyl-L-homocysteine (R07773, EC 2.1.1.195). Catalysed by cobalt-precorrin-5B (C1)-methyltransferase: G5B91_03665.
Step 9: Cobalt-precorrin 6 => Cobalt-dihydro-precorrin 6. Cobalt-precorrin 6 + NADH + H+ <=> Cobalt-dihydro-precorrin 6 + NAD+ (R05812, EC 1.3.1.106). Catalysed by precorrin-6A/cobalt-precorrin-6A reductase: G5B91_03670.
Step 10: Cobalt-dihydro-precorrin 6 => Cobalt-precorrin 7. Cobalt-dihydro-precorrin 6 + S-Adenosyl-L-methionine <=> Cobalt-precorrin 7 + S-Adenosyl-L-homocysteine + CO2 (R07774, EC 2.1.1.196). Catalysed by precorrin-6B C5,15-methyltransferase / cobalt-precorrin-6B C5,C15-methyltransferase: G5B91_03660.
Step 11: Cobalt-precorrin 7 => Cobalt-precorrin 8. Cobalt-precorrin 7 + S-Adenosyl-L-methionine <=> Cobalt-precorrin 8 + S-Adenosyl-L-homocysteine (R07775, EC 2.1.1.289). Catalysed by precorrin-6B C5,15-methyltransferase / cobalt-precorrin-6B C5,C15-methyltransferase: G5B91_03660.
Step 12: Cobalt-precorrin 8 <=> Cobyrinate (R05814, EC 5.4.99.60). Catalysed by precorrin-8X/cobalt-precorrin-8 methylmutase: G5B91_03650.
Step 13: Cobyrinate => Cob(II)yrinate a,c diamide. Cobyrinate + 2 L-Glutamine + 2 ATP + 2 H2O <=> Cob(II)yrinate a,c diamide + 2 L-Glutamate + 2 ADP + 2 Orthophosphate (R05815, EC 6.3.5.11). Catalysed by cobyrinic acid a,c-diamide synthase: G5B91_24775.

[Cobalamin biosynthesis, aerobic, uroporphyrinogen III => precorrin 2 => cobyrinate a,c-diamide (module M00925, partly present)]
Step 1: Uroporphyrinogen III => Precorrin 2. Reaction R03194 (cobA, G5B91_01785), as in step 6 of module M00846.
Step 2: Precorrin 2 => Precorrin 3A. S-Adenosyl-L-methionine + Precorrin 2 <=> S-Adenosyl-L-homocysteine + Precorrin 3A + H+ (R03948, EC 2.1.1.130). Catalysed by precorrin-2/cobalt-factor-2 C20-methyltransferase: G5B91_03645.
Step 3: Precorrin 3A => Precorrin 3B. Precorrin 3A + Oxygen + NADH + H+ <=> Precorrin 3B + NAD+ + H2O (R05217, EC 1.14.13.83). Catalysed by precorrin-3B synthase: cobG (G5B91_03655).
Step 4: Precorrin 3B => Precorrin 4. S-Adenosyl-L-methionine + Precorrin 3B <=> S-Adenosyl-L-homocysteine + Precorrin 4 (R05180, EC 2.1.1.131). Catalysed by cobalt-precorrin 5A hydrolase / cobalt-factor III methyltransferase / precorrin-3B C17-methyltransferase: cobJ.
Step 5: Precorrin 4 => Precorrin 5. S-Adenosyl-L-methionine + Precorrin 4 <=> S-Adenosyl-L-homocysteine + Precorrin 5 (R05181, EC 2.1.1.133). Catalysed by precorrin-4/cobalt-precorrin-4 C11-methyltransferase: cobM.
Step 6: Precorrin 5 => Precorrin 6X. Precorrin 6X + Acetate + S-Adenosyl-L-homocysteine <=> Precorrin 5 + S-Adenosyl-L-methionine + H2O (R05219, EC 2.1.1.152). Catalysed by precorrin-6A synthase: G5B91_18755.
Step 7: Precorrin 6X => Precorrin 6Y. Precorrin 6Y + NADP+ <=> Precorrin 6X + NADPH + H+ (R05150, EC 1.3.1.54). Catalysed by precorrin-6A/cobalt-precorrin-6A reductase: G5B91_03670.
Step 8: Precorrin 6Y => Precorrin 8X. 2 S-Adenosyl-L-methionine + Precorrin 6Y <=> 2 S-Adenosyl-L-homocysteine + Precorrin 8X + CO2 (R05149, EC 2.1.1.132). Catalysed by precorrin-6B C5,15-methyltransferase / cobalt-precorrin-6B C5,C15-methyltransferase: G5B91_03660.
Step 9: Precorrin 8X <=> Hydrogenobyrinate (R05177, EC 5.4.99.61). Catalysed by precorrin-8X/cobalt-precorrin-8 methylmutase: G5B91_03650.
Step 10: Hydrogenobyrinate => Hydrogenobyrinate a,c diamide. Hydrogenobyrinate + 2 L-Glutamine + 2 ATP + 2 H2O <=> Hydrogenobyrinate a,c diamide + 2 Orthophosphate + 2 L-Glutamate + 2 ADP (R05224, EC 6.3.5.9). Catalysed by cobyrinic acid a,c-diamide synthase: G5B91_24775.
Step 11: Hydrogenobyrinate a,c diamide => Cob(II)yrinate a,c diamide. Hydrogenobyrinate a,c diamide + Cobalt ion + ATP + H2O <=> Cob(II)yrinate a,c diamide + Orthophosphate + ADP + H+ (R05227, EC 6.6.1.2). Catalysed by cobaltochelatase CobN: cobN (G5B91_03695); cobaltochelatase CobS: G5B91_32730, G5B91_33615.

[Tetrahydrofolate biosynthesis, mediated by ribA and trpF, GTP => THF (module M00840, partly present)]
Step 1: GTP => 2,5-Diamino-6-(5-phospho-D-ribosylamino)pyrimidin-4(3H)-one. Reaction R00425 (ribA, G5B91_03825), as in step 1 of module M00125.
Step 2: 2,5-Diamino-6-(5-phospho-D-ribosylamino)pyrimidin-4(3H)-one => Dihydroneopterin phosphate. Reaction R11072. No gene is listed for this step.
Step 3: Dihydroneopterin phosphate => 7,8-Dihydroneopterin. Reaction R04621. No gene is listed for this step.
Step 4: 7,8-Dihydroneopterin => 6-(Hydroxymethyl)-7,8-dihydropterin. 7,8-Dihydroneopterin <=> Glycolaldehyde + 6-(Hydroxymethyl)-7,8-dihydropterin (R03504, EC 4.1.2.25). Catalysed by 7,8-dihydroneopterin aldolase/epimerase/oxygenase: folB (G5B91_02985).
Step 5: 6-(Hydroxymethyl)-7,8-dihydropterin => 6-Hydroxymethyl-7,8-dihydropterin diphosphate. ATP + 6-(Hydroxymethyl)-7,8-dihydropterin <=> AMP + 6-Hydroxymethyl-7,8-dihydropterin diphosphate (R03503, EC 2.7.6.3). Catalysed by 2-amino-4-hydroxy-6-hydroxymethyldihydropteridine diphosphokinase: folK (G5B91_02990), folK (G5B91_28020).
Step 6: From the product of step 4: 6-(Hydroxymethyl)-7,8-dihydropterin => Dihydropteroate. 6-(Hydroxymethyl)-7,8-dihydropterin + 4-Aminobenzoate <=> Dihydropteroate + H2O (R03066, EC 2.5.1.15). Catalysed by dihydropteroate synthase: folP (G5B91_28160).
Step 7: From the product of step 5: 6-Hydroxymethyl-7,8-dihydropterin diphosphate => Dihydropteroate. 6-Hydroxymethyl-7,8-dihydropterin diphosphate + 4-Aminobenzoate <=> Diphosphate + Dihydropteroate (R03067, EC 2.5.1.15). Catalysed by dihydropteroate synthase: folP.
Step 8: Dihydropteroate => Dihydrofolate. ATP + Dihydropteroate + L-Glutamate <=> ADP + Orthophosphate + Dihydrofolate (R02237, EC 6.3.2.12, 6.3.2.17). Catalysed by dihydrofolate synthase / folylpolyglutamate synthase: folC (G5B91_22460).
Step 9: Dihydrofolate <=> Tetrahydrofolate. Tetrahydrofolate + NAD+ <=> Dihydrofolate + NADH + H+ (R00936, EC 1.5.1.3). Catalysed by dihydrofolate reductase: G5B91_30610. Alternatively: Tetrahydrofolate + NADP+ <=> Dihydrofolate + NADPH + H+ (R00939, EC 1.5.1.3). Catalysed by dihydrofolate reductase: G5B91_30610.

[Thiamine biosynthesis, prokaryotes, AIR (+ DXP/glycine) => TMP/TPP (module M00895, partly present)]
Step 1: Sulfur-carrier protein => Adenylyl-[sulfur-carrier protein]. Reaction R07459. No gene is listed for this step.
Step 2: Adenylyl-[sulfur-carrier protein] => Thiocarboxy-[sulfur-carrier protein]. [Enzyme]-S-sulfanylcysteine + Adenylyl-[sulfur-carrier protein] + Reduced acceptor <=> AMP + Thiocarboxy-[sulfur-carrier protein] + [Enzyme]-cysteine + Acceptor (R07461, EC 2.8.1.4). Catalysed by tRNA uracil 4-sulfurtransferase: thiI (G5B91_30255).
Step 3: New starting compound: Glycine => Iminoglycine. Glycine + Oxygen <=> Iminoglycine + Hydrogen peroxide (R07463, EC 1.4.3.19). Catalysed by glycine oxidase: thiO (G5B91_05210).
Step 4: 1-Deoxy-D-xylulose 5-phosphate + Iminoglycine + Thiocarboxy-[sulfur-carrier protein] => 2-[(2R,5Z)-2-Carboxy-4-methylthiazol-5(2H)-ylidene]ethyl phosphate. 1-Deoxy-D-xylulose 5-phosphate + Iminoglycine + Thiocarboxy-[sulfur-carrier protein] <=> 2-[(2R,5Z)-2-Carboxy-4-methylthiazol-5(2H)-ylidene]ethyl phosphate + Sulfur-carrier protein + 2 H2O (R10247, EC 2.8.1.10). Catalysed by thiazole synthase: G5B91_02280.
Step 5: 2-[(2R,5Z)-2-Carboxy-4-methylthiazol-5(2H)-ylidene]ethyl phosphate => 2-(2-Carboxy-4-methylthiazol-5-yl)ethyl phosphate. Reaction R09977. No gene is listed for this step.
Step 6: New starting compound: Aminoimidazole ribotide => 4-Amino-2-methyl-5-(phosphooxymethyl)pyrimidine. Aminoimidazole ribotide + S-Adenosyl-L-methionine <=> 4-Amino-2-methyl-5-(phosphooxymethyl)pyrimidine + 5'-Deoxyadenosine + L-Methionine + Formate + CO (R03472, EC 4.1.99.17). Catalysed by phosphomethylpyrimidine synthase: thiC (G5B91_29595).
Step 7: 4-Amino-2-methyl-5-(phosphooxymethyl)pyrimidine => 4-Amino-5-hydroxymethyl-2-methylpyrimidine diphosphate. ATP + 4-Amino-2-methyl-5-(phosphooxymethyl)pyrimidine <=> ADP + 4-Amino-5-hydroxymethyl-2-methylpyrimidine diphosphate (R04509, EC 2.7.4.7). Catalysed by hydroxymethylpyrimidine/phosphomethylpyrimidine kinase: G5B91_04065.
Step 8: 4-Amino-5-hydroxymethyl-2-methylpyrimidine diphosphate + 2-(2-Carboxy-4-methylthiazol-5-yl)ethyl phosphate => Thiamin monophosphate. 4-Amino-5-hydroxymethyl-2-methylpyrimidine diphosphate + 2-(2-Carboxy-4-methylthiazol-5-yl)ethyl phosphate <=> Thiamin monophosphate + Diphosphate + CO2 (R10712, EC 2.5.1.3). Catalysed by thiamine-phosphate pyrophosphorylase: G5B91_04060.
Step 9: Thiamin monophosphate => Thiamin diphosphate. ATP + Thiamin monophosphate <=> ADP + Thiamin diphosphate (R00617, EC 2.7.4.16). Catalysed by thiamine-monophosphate kinase: thiL (G5B91_03840).

[De novo pyrimidine biosynthesis, glutamine (+ PRPP) => UMP (module M00051, partly present)]
Step 1: L-Glutamine => Carbamoyl phosphate. 2 ATP + L-Glutamine + HCO3- + H2O <=> 2 ADP + Orthophosphate + L-Glutamate + Carbamoyl phosphate (R00575, EC 6.3.5.5). Catalysed by carbamoyl-phosphate synthase large subunit: carB (G5B91_28190); carbamoyl-phosphate synthase small subunit: carA (G5B91_28200).
Step 2: Carbamoyl phosphate => N-Carbamoyl-L-aspartate. Carbamoyl phosphate + L-Aspartate <=> Orthophosphate + N-Carbamoyl-L-aspartate (R01397, EC 2.1.3.2). Catalysed by aspartate carbamoyltransferase catalytic subunit: G5B91_02390.
Step 3: N-Carbamoyl-L-aspartate => (S)-Dihydroorotate. (S)-Dihydroorotate + H2O <=> N-Carbamoyl-L-aspartate (R01993, EC 3.5.2.3). Catalysed by dihydroorotase: G5B91_02385, pyrC (G5B91_08425).
Step 4: (S)-Dihydroorotate => Orotate. (S)-Dihydroorotate + Quinone <=> Orotate + Hydroquinone (R01868, EC 1.3.5.2). Catalysed by dihydroorotate dehydrogenase: G5B91_22250.
Step 5: Orotate + 5-Phospho-alpha-D-ribose 1-diphosphate => Orotidine 5'-phosphate. Orotidine 5'-phosphate + Diphosphate <=> Orotate + 5-Phospho-alpha-D-ribose 1-diphosphate (R01870, EC 2.4.2.10). Catalysed by orotate phosphoribosyltransferase: pyrE (G5B91_31440).
Step 6: Orotidine 5'-phosphate => UMP. Orotidine 5'-phosphate <=> UMP + CO2 (R00965, EC 4.1.1.23). Catalysed by orotidine-5'-phosphate decarboxylase: pyrF (G5B91_21605).

[C1-unit interconversion, prokaryotes (module M00140, partly present)]
Step 1: Tetrahydrofolate => 5,10-Methylenetetrahydrofolate. 5,10-Methylenetetrahydrofolate + Glycine + H2O <=> Tetrahydrofolate + L-Serine (R00945, EC 2.1.2.1). Catalysed by glycine hydroxymethyltransferase: G5B91_04995, G5B91_31825.
Step 2: 5,10-Methylenetetrahydrofolate <=> 5,10-Methenyltetrahydrofolate. 5,10-Methylenetetrahydrofolate + NADP+ <=> 5,10-Methenyltetrahydrofolate + NADPH (R01220, EC 1.5.1.5). Catalysed by methylenetetrahydrofolate dehydrogenase (NADP+) / methenyltetrahydrofolate cyclohydrolase: folD (G5B91_12010).
Step 3: 5,10-Methenyltetrahydrofolate <=> 10-Formyltetrahydrofolate. 5,10-Methenyltetrahydrofolate + H2O <=> 10-Formyltetrahydrofolate + H+ (R01655, EC 3.5.4.9). Catalysed by methylenetetrahydrofolate dehydrogenase (NADP+) / methenyltetrahydrofolate cyclohydrolase: folD.
Step 4: 10-Formyltetrahydrofolate => Tetrahydrofolate. Reaction R00943. No gene is listed for this step.

[Further reactions]
1,4-Dihydroxy-2-naphthoyl-CoA => 1,4-Dihydroxy-2-naphthoate. 1,4-Dihydroxy-2-naphthoyl-CoA + H2O <=> 1,4-Dihydroxy-2-naphthoate + CoA (R07262, EC 3.1.2.28). Catalysed by 1,4-dihydroxy-2-naphthoyl-CoA hydrolase: G5B91_11305.
Demethylmenaquinol => Menaquinol. Demethylmenaquinol + S-Adenosyl-L-methionine <=> Menaquinol + S-Adenosyl-L-homocysteine (R09736, EC 2.1.1.163). Catalysed by demethylmenaquinone methyltransferase / 2-methoxy-6-polyprenyl-1,4-benzoquinol methylase: ubiE.
Coproporphyrin III => Fe-coproporphyrin III. Fe-coproporphyrin III + 2 H+ <=> Coproporphyrin III + Fe2+ (R11329, EC 4.99.1.9). Catalysed by protoporphyrin/coproporphyrin ferrochelatase: hemH.
D-Glucose 1-phosphate => UDP-glucose. UTP + D-Glucose 1-phosphate <=> Diphosphate + UDP-glucose (R00289, EC 2.7.7.9). Catalysed by UTP--glucose-1-phosphate uridylyltransferase: galU (G5B91_17435).
UDP-glucose => UDP-glucuronate. UDP-glucose + H2O + 2 NAD+ <=> UDP-glucuronate + 2 NADH + 2 H+ (R00286, EC 1.1.1.22). Catalysed by UDPglucose 6-dehydrogenase: G5B91_05450.
3-Aminopropanal => beta-Alanine. 3-Aminopropanal + NAD+ + H2O <=> beta-Alanine + NADH + H+ (R00904, EC 1.2.1.3). Catalysed by aldehyde dehydrogenase (NAD+): G5B91_06735, G5B91_23065, G5B91_27480, G5B91_32195.
8-Amino-7-(carboxyamino)nonanoate => Dethiobiotin. 8-Amino-7-(carboxyamino)nonanoate + ATP <=> Dethiobiotin + ADP + Orthophosphate (R12934, EC 6.3.3.3). Catalysed by dethiobiotin synthetase: bioD.
Chorismate => 4-Amino-4-deoxychorismate. Chorismate + L-Glutamine <=> 4-Amino-4-deoxychorismate + L-Glutamate (R01716, EC 2.6.1.85). Catalysed by para-aminobenzoate synthetase component I: pabB (G5B91_11805).
4-Amino-4-deoxychorismate => 4-Aminobenzoate. 4-Amino-4-deoxychorismate <=> 4-Aminobenzoate + Pyruvate (R05553, EC 4.1.3.38). Catalysed by 4-amino-4-deoxychorismate lyase: pabC (G5B91_21800).
Phylloquinone => Phylloquinol. Phylloquinone + NADH + H+ <=> Phylloquinol + NAD+ (R03816, EC 1.6.5.2). Catalysed by NAD(P)H dehydrogenase (quinone): G5B91_09915, G5B91_16775, G5B91_32190; NAD(P)H dehydrogenase (quinone): wrbA (G5B91_24675).
Heme => Heme O. Heme + H2O + trans,trans-Farnesyl diphosphate <=> Heme O + Diphosphate (R07411, EC 2.5.1.141). Catalysed by heme o synthase: G5B91_00565, G5B91_05320.
Heme O => Heme A. Heme O + H2O + 2 Acceptor <=> Heme A + 2 Reduced acceptor (R07412, EC 1.17.99.9). Catalysed by heme a synthase: G5B91_00570.
GTP => 7,8-Dihydroneopterin 3'-triphosphate. GTP + H2O <=> 7,8-Dihydroneopterin 3'-triphosphate + Formate (R00424, EC 3.5.4.16). Catalysed by GTP cyclohydrolase IA: folE (G5B91_11510), folE (G5B91_26465), folE (G5B91_27615); GTP cyclohydrolase IB: G5B91_01000.
7,8-Dihydroneopterin 3'-triphosphate => 6-Pyruvoyltetrahydropterin. 7,8-Dihydroneopterin 3'-triphosphate <=> 6-Pyruvoyltetrahydropterin + Triphosphate (R04286, EC 4.2.3.12). Catalysed by 6-pyruvoyltetrahydropterin/6-carboxytetrahydropterin synthase: queD (G5B91_18470).
4-Methyl-5-(2-phosphooxyethyl)thiazole + 4-Amino-5-hydroxymethyl-2-methylpyrimidine diphosphate => Thiamin monophosphate. 4-Amino-5-hydroxymethyl-2-methylpyrimidine diphosphate + 4-Methyl-5-(2-phosphooxyethyl)thiazole <=> Diphosphate + Thiamin monophosphate (R03223, EC 2.5.1.3). Catalysed by thiamine-phosphate pyrophosphorylase: G5B91_04060.
Menaquinone => Menaquinol. Menaquinone + H+ + NADH <=> Menaquinol + NAD+ (R02964, EC 1.6.5.2). Catalysed by NAD(P)H dehydrogenase (quinone): G5B91_09915, G5B91_16775, G5B91_32190; NAD(P)H dehydrogenase (quinone): wrbA.
NAD+ => NADP+. ATP + NAD+ <=> ADP + NADP+ (R00104, EC 2.7.1.23). Catalysed by NAD+ kinase: G5B91_22385.
Dihydrofolate <=> Folate. Dihydrofolate + NAD+ <=> Folate + NADH + H+ (R02235, EC 1.5.1.3). Catalysed by dihydrofolate reductase: G5B91_30610.
Folate => Tetrahydrofolate. Tetrahydrofolate + 2 NAD+ <=> Folate + 2 NADH + 2 H+ (R00937, EC 1.5.1.3). Catalysed by dihydrofolate reductase: G5B91_30610.
Tetrahydrofolate <=> THF-L-glutamate. ATP + Tetrahydrofolate + L-Glutamate <=> ADP + Orthophosphate + THF-L-glutamate (R00942, EC 6.3.2.17). Catalysed by dihydrofolate synthase / folylpolyglutamate synthase: folC.
Folate => Tetrahydrofolate. Tetrahydrofolate + 2 NADP+ <=> Folate + 2 NADPH + 2 H+ (R00940, EC 1.5.1.3). Catalysed by dihydrofolate reductase: G5B91_30610.
Dihydrofolate <=> Folate. Dihydrofolate + NADP+ <=> Folate + NADPH + H+ (R02236, EC 1.5.1.3). Catalysed by dihydrofolate reductase: G5B91_30610.
4-Amino-5-hydroxymethyl-2-methylpyrimidine => 4-Amino-2-methyl-5-(phosphooxymethyl)pyrimidine. ATP + 4-Amino-5-hydroxymethyl-2-methylpyrimidine <=> ADP + 4-Amino-2-methyl-5-(phosphooxymethyl)pyrimidine (R03471, EC 2.7.1.49). Catalysed by hydroxymethylpyrimidine/phosphomethylpyrimidine kinase: G5B91_04065.
Enzyme N6-(dihydrolipoyl)lysine <=> Enzyme N6-(lipoyl)lysine. Enzyme N6-(dihydrolipoyl)lysine + NAD+ <=> Enzyme N6-(lipoyl)lysine + NADH + H+ (R07618, EC 1.8.1.4). Catalysed by dihydrolipoyl dehydrogenase: lpdA (G5B91_12815), lpdA (G5B91_13520), lpdA (G5B91_16150).
Pyridoxal <=> Pyridoxal phosphate. ATP + Pyridoxal <=> ADP + Pyridoxal phosphate (R00174, EC 2.7.1.35). Catalysed by pyridoxine kinase: pdxY (G5B91_32145).
L-Methionine => S-Adenosyl-L-methionine. Orthophosphate + Diphosphate + S-Adenosyl-L-methionine <=> ATP + L-Methionine + H2O (R00177, EC 2.5.1.6). Catalysed by S-adenosylmethionine synthetase: G5B91_29975.
Nicotinamide => Nicotinate. Nicotinamide + H2O <=> Nicotinate + Ammonia (R01268, EC 3.5.1.19). Catalysed by nicotinamidase/pyrazinamidase: G5B91_29260.
Nicotinate => Nicotinate D-ribonucleotide. Nicotinate D-ribonucleotide + Diphosphate + ADP + Orthophosphate <=> Nicotinate + 5-Phospho-alpha-D-ribose 1-diphosphate + ATP + H2O + H+ (R01724, EC 6.3.4.21). Catalysed by nicotinate phosphoribosyltransferase: pncB (G5B91_06270), pncB (G5B91_29265).
Cob(I)alamin => Cobamide coenzyme. ATP + Cob(I)alamin <=> Triphosphate + Cobamide coenzyme (R01492, EC 2.5.1.17). Catalysed by cob(I)alamin adenosyltransferase: G5B91_06170; cob(I)alamin adenosyltransferase: cobO.
Pyridoxine <=> Pyridoxine phosphate. ATP + Pyridoxine <=> ADP + Pyridoxine phosphate (R01909, EC 2.7.1.35). Catalysed by pyridoxine kinase: pdxY.
3-(4-Hydroxyphenyl)pyruvate => Homogentisate. 3-(4-Hydroxyphenyl)pyruvate + Oxygen <=> Homogentisate + CO2 (R02521, EC 1.13.11.27). Catalysed by 4-hydroxyphenylpyruvate dioxygenase: hppD (G5B91_09990).
L-Cysteine => [Enzyme]-S-sulfanylcysteine. [Enzyme]-cysteine + L-Cysteine <=> [Enzyme]-S-sulfanylcysteine + L-Alanine (R07460, EC 2.8.1.7). Catalysed by cysteine desulfurase: G5B91_25455.
Reduced FMN => Dimethylbenzimidazole. Reduced FMN + Oxygen <=> Dimethylbenzimidazole + D-Erythrose 4-phosphate + H2O (R09083, EC 1.13.11.79). Catalysed by 5,6-dimethylbenzimidazole synthase: bluB (G5B91_24770).
7,8-Dihydrobiopterin => Tetrahydrobiopterin. Tetrahydrobiopterin + NADP+ <=> 7,8-Dihydrobiopterin + NADPH + H+ (R11765, EC 1.5.1.3). Catalysed by dihydrofolate reductase: G5B91_30610.
THF-polyglutamate <=> THF-polyglutamate. ATP + THF-polyglutamate(n) + L-Glutamate <=> ADP + Orthophosphate + THF-polyglutamate(n+1) (R04241, EC 6.3.2.17). Catalysed by dihydrofolate synthase / folylpolyglutamate synthase: folC.

[Other genes on the map]
G5B91_26110: SCP2 domain-containing protein [K24843]

[Modules complete in this genome]
Riboflavin biosynthesis, plants and bacteria, GTP => riboflavin/FMN/FAD (M00125)
Adenine ribonucleotide biosynthesis, IMP => ADP,ATP (M00049)
Pyrimidine ribonucleotide biosynthesis, UMP => UDP/UTP,CDP/CTP (M00052)
NAD biosynthesis, aspartate => quinolinate => NAD (M00115)
Ubiquinone biosynthesis, prokaryotes, chorismate (+ polyprenyl-PP) => ubiquinol (M00117)
Glutathione biosynthesis, glutamate => glutathione (M00118)
Pantothenate biosynthesis, valine/L-aspartate => pantothenate (M00119)
Coenzyme A biosynthesis, pantothenate => CoA (M00120)
Heme biosynthesis, plants and bacteria, glutamate => heme (M00121)
Cobalamin biosynthesis, cobyrinate a,c-diamide => cobalamin (M00122)
Biotin biosynthesis, pimeloyl-ACP/CoA => biotin (M00123)
Pyridoxal phosphate biosynthesis, erythrose-4P => pyridoxal-P (M00124)
Pimeloyl-ACP biosynthesis, BioC-BioH pathway, malonyl-ACP => pimeloyl-ACP (M00572)
Siroheme biosynthesis, glutamyl-tRNA => siroheme (M00846)
Lipoic acid biosynthesis, plants and bacteria, octanoyl-ACP => dihydrolipoyl-E2/H (M00881)
Molybdenum cofactor biosynthesis, GTP => molybdenum cofactor (M00880)
Ubiquinone biosynthesis, O2-independent, prokaryotes, chorismate (+ polyprenyl-PP) => ubiquinol (M00989)
